One subsystem of pairedModel_Abiotrophia_defectiva_ATCC_49176_Acidaminococcus_fermentans_DSM_20731 (dwelkie/iJB785-Matlab-2016-PNAS), a genome-scale metabolic model of Abiotrophia defectiva ATCC 49176: 19 reactions and 19 genes.

1. GTP diphosphokinase
   Abiotrophia_defectiva_ATCC_49176_atp + Abiotrophia_defectiva_ATCC_49176_gtp -> Abiotrophia_defectiva_ATCC_49176_h + Abiotrophia_defectiva_ATCC_49176_amp + Abiotrophia_defectiva_ATCC_49176_gdptp  (cytosol)
   Genes: 592010.4.peg.1497 or (592010.4.peg.138 or 592010.4.peg.1220)

2. ferroxidase
   4 Abiotrophia_defectiva_ATCC_49176_h + Abiotrophia_defectiva_ATCC_49176_o2 + 4 Abiotrophia_defectiva_ATCC_49176_fe2 -> 2 Abiotrophia_defectiva_ATCC_49176_h2o + 4 Abiotrophia_defectiva_ATCC_49176_fe3  (cytosol)
   Genes: 592010.4.peg.1903

3. 5-nucleotidase (dTMP)
   Abiotrophia_defectiva_ATCC_49176_h2o + Abiotrophia_defectiva_ATCC_49176_nmn -> Abiotrophia_defectiva_ATCC_49176_pi + Abiotrophia_defectiva_ATCC_49176_rnam  (cytosol)
   Genes: 592010.4.peg.2838

4. FMN adenylyltransferase
   Abiotrophia_defectiva_ATCC_49176_h + Abiotrophia_defectiva_ATCC_49176_atp + Abiotrophia_defectiva_ATCC_49176_fmn -> Abiotrophia_defectiva_ATCC_49176_ppi + Abiotrophia_defectiva_ATCC_49176_fad  (cytosol)
   Genes: 592010.4.peg.108 and 592010.4.peg.108

5. riboflavin kinase
   Abiotrophia_defectiva_ATCC_49176_atp + Abiotrophia_defectiva_ATCC_49176_ribflv -> Abiotrophia_defectiva_ATCC_49176_h + Abiotrophia_defectiva_ATCC_49176_adp + Abiotrophia_defectiva_ATCC_49176_fmn  (cytosol)
   Genes: 592010.4.peg.108 and 592010.4.peg.108

6. 3,4-Dihydroxy-2-butanone-4-phosphate synthase
   Acidaminococcus_fermentans_DSM_20731_ru5p_D -> Acidaminococcus_fermentans_DSM_20731_h + Acidaminococcus_fermentans_DSM_20731_db4p + Acidaminococcus_fermentans_DSM_20731_for  (cytosol)
   Genes: 591001.3.peg.376

7. riboflavin synthase
   Acidaminococcus_fermentans_DSM_20731_db4p + Acidaminococcus_fermentans_DSM_20731_4r5au -> 2 Acidaminococcus_fermentans_DSM_20731_h2o + Acidaminococcus_fermentans_DSM_20731_pi + Acidaminococcus_fermentans_DSM_20731_dmlz  (cytosol)
   Genes: 591001.3.peg.377

8. riboflavin synthase
   2 Acidaminococcus_fermentans_DSM_20731_dmlz -> Acidaminococcus_fermentans_DSM_20731_ribflv + Acidaminococcus_fermentans_DSM_20731_4r5au  (cytosol)
   Genes: 591001.3.peg.375

9. flavin reductase (NAD)
   Acidaminococcus_fermentans_DSM_20731_h + Acidaminococcus_fermentans_DSM_20731_nadh + Acidaminococcus_fermentans_DSM_20731_ribflv -> Acidaminococcus_fermentans_DSM_20731_nad + Acidaminococcus_fermentans_DSM_20731_rbflvrd  (cytosol)
   Genes: g.2555.peg.236

10. riboflavin kinase
   Acidaminococcus_fermentans_DSM_20731_atp + Acidaminococcus_fermentans_DSM_20731_ribflv -> Acidaminococcus_fermentans_DSM_20731_h + Acidaminococcus_fermentans_DSM_20731_adp + Acidaminococcus_fermentans_DSM_20731_fmn  (cytosol)
   Genes: 591001.3.peg.1329

11. FMN adenylyltransferase
   Acidaminococcus_fermentans_DSM_20731_h + Acidaminococcus_fermentans_DSM_20731_atp + Acidaminococcus_fermentans_DSM_20731_fmn -> Acidaminococcus_fermentans_DSM_20731_ppi + Acidaminococcus_fermentans_DSM_20731_fad  (cytosol)
   Genes: 591001.3.peg.1329

12. FAD reductase
   Acidaminococcus_fermentans_DSM_20731_h + Acidaminococcus_fermentans_DSM_20731_nadh + Acidaminococcus_fermentans_DSM_20731_fad -> Acidaminococcus_fermentans_DSM_20731_nad + Acidaminococcus_fermentans_DSM_20731_fadh2  (cytosol)
   Genes: g.2555.peg.309

13. 5-amino-6-(5-phosphoribosylamino)uracil reductase
   Acidaminococcus_fermentans_DSM_20731_h + Acidaminococcus_fermentans_DSM_20731_nadph + Acidaminococcus_fermentans_DSM_20731_5apru -> Acidaminococcus_fermentans_DSM_20731_nadp + Acidaminococcus_fermentans_DSM_20731_5aprbu  (cytosol)
   Genes: 591001.3.peg.374

14. diaminohydroxyphosphoribosylaminopyrimidine deaminase
   Acidaminococcus_fermentans_DSM_20731_h2o + Acidaminococcus_fermentans_DSM_20731_h + Acidaminococcus_fermentans_DSM_20731_25dhpp -> Acidaminococcus_fermentans_DSM_20731_nh4 + Acidaminococcus_fermentans_DSM_20731_5apru  (cytosol)
   Genes: (g.2555.peg.1721 or g.2555.peg.1997) and g.2555.peg.1997

15. diaminohydroxyphosphoribosylaminopryrimidine deaminase (25drapp)
   Acidaminococcus_fermentans_DSM_20731_h2o + Acidaminococcus_fermentans_DSM_20731_h + Acidaminococcus_fermentans_DSM_20731_25drapp -> Acidaminococcus_fermentans_DSM_20731_nh4 + Acidaminococcus_fermentans_DSM_20731_5apru  (cytosol)
   Genes: 591001.3.peg.374

16. GTP cyclohydrolase II
   3 Acidaminococcus_fermentans_DSM_20731_h2o + Acidaminococcus_fermentans_DSM_20731_gtp -> 2 Acidaminococcus_fermentans_DSM_20731_h + Acidaminococcus_fermentans_DSM_20731_ppi + Acidaminococcus_fermentans_DSM_20731_for + Acidaminococcus_fermentans_DSM_20731_25dhpp  (cytosol)
   Genes: g.2555.peg.1227

17. 5-nucleotidase (dTMP)
   Acidaminococcus_fermentans_DSM_20731_h2o + Acidaminococcus_fermentans_DSM_20731_nmn -> Acidaminococcus_fermentans_DSM_20731_pi + Acidaminococcus_fermentans_DSM_20731_rnam  (cytosol)
   Genes: g.2555.peg.1693

18. GTP cyclohydrolase II (25drapp)
   3 Acidaminococcus_fermentans_DSM_20731_h2o + Acidaminococcus_fermentans_DSM_20731_gtp -> 2 Acidaminococcus_fermentans_DSM_20731_h + Acidaminococcus_fermentans_DSM_20731_ppi + Acidaminococcus_fermentans_DSM_20731_for + Acidaminococcus_fermentans_DSM_20731_25drapp  (cytosol)
   Genes: 591001.3.peg.376

19. GTP diphosphokinase
   Acidaminococcus_fermentans_DSM_20731_atp + Acidaminococcus_fermentans_DSM_20731_gtp -> Acidaminococcus_fermentans_DSM_20731_h + Acidaminococcus_fermentans_DSM_20731_amp + Acidaminococcus_fermentans_DSM_20731_gdptp  (cytosol)
   Genes: g.2555.peg.957 or g.2555.peg.2071

Genes: 592010.4.peg.1903, 592010.4.peg.108, 592010.4.peg.1497, 592010.4.peg.138, 592010.4.peg.1220, 592010.4.peg.2838, 591001.3.peg.374, 591001.3.peg.376, g.2555.peg.1721, g.2555.peg.1997, g.2555.peg.309, g.2555.peg.236, 591001.3.peg.1329, g.2555.peg.1227, g.2555.peg.957, g.2555.peg.2071, g.2555.peg.1693, 591001.3.peg.377, 591001.3.peg.375

Subsystem: Vitamin B2 metabolism